Tryptophan metabolism in Mycolicibacterium flavescens
Subsystem of 1776.13 (emmamglass/ProbioticsAndWomensHealth), a genome-scale metabolic model of Mycolicibacterium flavescens. It holds 19 reactions and 52 genes.
The model file names no subsystems; reactions are grouped by the subsystem or pathway that their identifiers have in BiGG, VMH, KEGG or MetaCyc, so a group may be only a fragment of its pathway.
Identifiers like pig:EGT29_21385 are KEGG genes, often of other species, which seem to stand in for this genome's matching genes.

reaction | equation | compartment | EC | gene rule | PMID
2-Amino-3-carboxymuconate semialdehyde carboxy-lyase | 2-Amino-3-carboxymuconate semialdehyde + H+ → 2-Aminomuconate semialdehyde + CO2 | cytosol | 4.1.1.45 | pig:EGT29_21385 or nre:BES08_20325 or agy:ATC03_10730 or scb:SCAB_90581 or bpx:BUPH_00403 or sld:T261_7860 or samb:SAM23877_1096 | -
Indole-3-acetamide hydro-lyase | Indole-3-acetamide ⇌ 3-Indoleacetonitrile + H2O | cytosol | 4.2.1.84 | mdr:MDOR_04500 or shy:SHJG_0832 or msa:Mycsm_00848 or rva:Rvan_0451 or parb:CJU94_26470 | -
3-Indoleacetonitrile aminohydrolase | 2 H2O + 3-Indoleacetonitrile ⇌ NH3 + Indoleacetate | cytosol | 3.5.5.1 | mrh:MycrhN_6282 | -
Indole-3-acetaldehyde:NAD+ oxidoreductase | Indoleacetaldehyde + H2O + NAD ⇌ Indoleacetate + NADH + 2 H+ | cytosol | 1.2.1.3 | rop:ROP_pROB01-04030 or mhas:MHAS_03168 or mthn:4412656_03233 or mphl:MPHLCCUG_00064 or mdu:MDUV_22830 or mit:OCO_13440 or mhas:MHAS_01019 or mdu:MDUV_31420 or mhas:MHAS_03122 or mit:OCO_38460 or mdu:MDUV_30430 or msa:Mycsm_02123 or myv:G155_01255 or mrh:MycrhN_1503 or msa:Mycsm_03185 or mva:Mvan_4953 or mdu:MDUV_35040 or mit:OCO_33880 or msa:Mycsm_05677 or psea:WY02_17810 or mphl:MPHLCCUG_03719 or mphl:MPHLCCUG_01568 | -
Hydorogen-peroxide:hydrogen-peroxide oxidoreductase | 2 3-Hydroxyanthranilate + 4 O2 → 2 O2- + Cinnavalininate + 2 H2O2 + 2 H+ | cytosol | 1.11.1.21, 1.11.1.6 | mmc:Mmcs_5060 or mdr:MDOR_19960 or hda:BB347_06100 or mcht:MCHIJ_24840 or rsa:RSal33209_0845 | -
2-Oxoadipate Dehydrogenase Complex | NAD + CoA + 2-Oxoadipate ⇌ NADH + CO2 + Glutaryl-CoA | cytosol | 1.2.4.2, 1.8.1.4, 2.3.1.61 | ksk:KSE_59230 or gob:Gobs_4170 | -
Indole Acetamide Hydrolase | H2O + Indole-3-acetamide → NH3 + Indoleacetate | cytosol | 3.5.1.4 | mjl:Mjls_5672 or mphl:MPHLCCUG_02163 or mphl:MPHLCCUG_03463 or fbt:D770_25305 or mvq:MYVA_1393 or lagg:B0E33_10030 | -
Aromatic-L-amino-acid decarboxylase | L-Tryptophan + H+ → Tryptamine + CO2 | cytosol | 4.1.1.105, 4.1.1.28 | ksk:KSE_08450 | -
Tryptamine:Oxygen Oxidoreductase(Deaminating) | H2O + O2 + Tryptamine → NH3 + H2O2 + Indoleacetaldehyde | cytosol | 1.4.3.22, 1.4.3.4, 1.4.3.6 | mphl:MPHLCCUG_01728 | -
5-Hydroxy-L-tryptophan decarboxy-lyase | 5-Hydroxy-L-tryptophan + H+ → Serotonin + CO2 | cytosol | 4.1.1.28 | ksk:KSE_08450 | -
Serotonin Oxidase | H2O + O2 + Serotonin → NH3 + H2O2 + 5-Hydroxyindoleacetaldehyde | cytosol | 1.4.3.4 | mphl:MPHLCCUG_01728 | -
5-Hydroxyindoleacetaldehyde:NAD+ oxidoreductase | 5-Hydroxyindoleacetaldehyde + H2O + NAD ⇌ 5-Hydroxyindoleacetate + NADH + 2 H+ | cytosol | 1.2.1.3 | rop:ROP_pROB01-04030 or mhas:MHAS_03168 or mthn:4412656_03233 or mphl:MPHLCCUG_00064 or mdu:MDUV_22830 or mit:OCO_13440 or mhas:MHAS_01019 or mdu:MDUV_31420 or mhas:MHAS_03122 or mit:OCO_38460 or mdu:MDUV_30430 or msa:Mycsm_02123 or myv:G155_01255 or mrh:MycrhN_1503 or msa:Mycsm_03185 or mva:Mvan_4953 or mdu:MDUV_35040 or mit:OCO_33880 or msa:Mycsm_05677 or psea:WY02_17810 or mphl:MPHLCCUG_03719 or mphl:MPHLCCUG_01568 | -
3-Hydroxykynurenamine:Oxygen Oxidoreductase(Deaminating)(Flavin-Containing) | 3-Hydroxykynurenamine + O2 → Quinoline-4,8-diol + NH3 + H2O2 | cytosol | 1.4.3.4 | mphl:MPHLCCUG_01728 | -
Arylformamidase | N-Formylkynurenine + H2O ⇌ L-Kynurenine + Formate + H+ | cytosol | 3.5.1.9 | kgy:EHF36_12685 | -
Aryl-formylamine amidohydrolase | 5-Hydroxy-N-formylkynurenine + H2O ⇌ Formate + H+ + 5-Hydroxykynurenine | cytosol | 3.5.1.9 | kgy:EHF36_12685 | -
N-Formylanthranilate amidohydrolase | Formylanthranilate + H2O ⇌ Formate + H+ + Anthranilate | cytosol | 3.5.1.9 | kgy:EHF36_12685 | -
5-Hydroxykynurenamine decarboxy-lyase | 5-Hydroxykynurenine + H+ → 5-Hydroxykynurenamine + CO2 | cytosol | 4.1.1.28 | ksk:KSE_08450 | -
5-Hydroxykynurenamine:Oxygen Oxidoreductase(Deaminating)(Flavin-Containing) | 5-Hydroxykynurenamine + O2 → Quinoline-4,6-diol + NH3 + H2O2 | cytosol | 1.4.3.4 | mphl:MPHLCCUG_01728 | -
2-Aminomuconate Aminohydrolase | o-Aminomuconate + H2O → 4-Oxalocrotonate + NH3 | cytosol | 3.5.99.5 | sufl:FIL70_14010 | -

Genes: rop:ROP_pROB01-04030, mhas:MHAS_03168, mthn:4412656_03233, mphl:MPHLCCUG_00064, mdu:MDUV_22830, mit:OCO_13440, mhas:MHAS_01019, mdu:MDUV_31420, mhas:MHAS_03122, mit:OCO_38460, mdu:MDUV_30430, msa:Mycsm_02123, myv:G155_01255, mrh:MycrhN_1503, msa:Mycsm_03185, mva:Mvan_4953, mdu:MDUV_35040, mit:OCO_33880, msa:Mycsm_05677, psea:WY02_17810, mphl:MPHLCCUG_03719, mphl:MPHLCCUG_01568, pig:EGT29_21385, nre:BES08_20325, agy:ATC03_10730, scb:SCAB_90581, bpx:BUPH_00403, sld:T261_7860, samb:SAM23877_1096, mdr:MDOR_04500, shy:SHJG_0832, msa:Mycsm_00848, rva:Rvan_0451, parb:CJU94_26470, mmc:Mmcs_5060, mdr:MDOR_19960, hda:BB347_06100, mcht:MCHIJ_24840, rsa:RSal33209_0845, mrh:MycrhN_6282, ksk:KSE_59230, gob:Gobs_4170, mjl:Mjls_5672, mphl:MPHLCCUG_02163, mphl:MPHLCCUG_03463, fbt:D770_25305, mvq:MYVA_1393, lagg:B0E33_10030, ksk:KSE_08450, mphl:MPHLCCUG_01728, kgy:EHF36_12685, sufl:FIL70_14010